Streptomycin biosynthesis in Cutibacterium acnes KPA171202
Subsystem of 267747.3 (emmamglass/PATHGENN), a genome-scale metabolic model of Cutibacterium acnes KPA171202. It holds 4 reactions and 12 genes.
The model file names no subsystems; reactions are grouped by the subsystem or pathway that their identifiers have in BiGG, VMH, KEGG or MetaCyc, so a group may be only a fragment of its pathway.
Gene identifiers with a prefix, such as rru:Rru_A1687, appear to be sequence matches in KEGG and can belong to other species.

1. Myo-Inositol-1(Or 4)-Monophosphatase, EC 3.1.3.25
   Inositol 3-phosphate + H2O => Phosphate + L-Inositol  (cytosol)
   Genes: rru:Rru_A1687

2. myo-Inositol:NAD+ 2-oxidoreductase, EC 1.1.1.18
   NAD + L-Inositol <=> 2-Inosose + NADH + H+  (cytosol)
   Genes: msm:MSMEG_4650 or pak:HMPREF0675_3511 or kol:Kole_0987 or ppc:HMPREF9154_0128

3. Hexokinase, EC 2.7.1.1, 2.7.1.2
   ATP + D-Glucose <=> ADP + H+ + D-glucose-6-phosphate  (cytosol)
   Genes: lim:L103DPR2_00083 or pac:PPA2359 or art:Arth_0580 or saca:FFV09_06115 or pac:PPA0722 or thep:DYI95_002285

4. Dttp:Alpha-D-Glucose-1-Phosphate Thymidylyltransferase, EC 2.7.7.24
   Glucose-1-phosphate + TTP <=> PPi + dTDPglucose  (cytosol)
   Genes: pac:PPA2288

Genes: rru:Rru_A1687, msm:MSMEG_4650, pak:HMPREF0675_3511, kol:Kole_0987, ppc:HMPREF9154_0128, lim:L103DPR2_00083, pac:PPA2359, art:Arth_0580, saca:FFV09_06115, pac:PPA0722, thep:DYI95_002285, pac:PPA2288